Gut microbiome atlas model msp_1567: Glyoxylate and dicarboxylate metabolism
Organism: Clostridium disporicum (metagenomic species pangenome msp_1567)
4 reactions.
The model file names no subsystems; reactions are grouped by the subsystem or pathway that their identifiers have in BiGG, VMH, KEGG or MetaCyc, so a group may be only a fragment of its pathway.

- NAD + Formate -> NADH + CO2 in the cytosol. Formate:NAD+ oxidoreductase (EC 1.2.1.2), no gene assigned.
- H2O + 2-Phosphoglycolate -> Phosphate + H+ + Glycolate in the cytosol. 2-Phosphoglycolate phosphohydrolase (EC 3.1.3.18), no gene assigned.
- NADPH + H+ + Acetoacetyl-CoA -> NADP + (R)-3-Hydroxybutanoyl-CoA in the cytosol. (R)-3-Hydroxybutanoyl-CoA:NADP+ oxidoreductase (EC 1.1.1.36), no gene assigned.
- 2-Oxoglutarate + L-Glutamine + 2 H+ + 2 Reducedferredoxin -> 2 L-Glutamate + 2 Oxidizedferredoxin in the cytosol. L-Glutamate:ferredoxin oxidoreductase (transaminating) (EC 1.4.7.1), no gene assigned.